Cardiolipin Biosynthesis CL(20:4(8Z,11Z,14Z,17Z)/20:3(5Z,8Z,11Z)/18:2(9Z,12Z)/18:2(9Z,12Z)) (SMP0080012, PW081028)

Organism: Bos taurus
Category: Metabolic

Summary:
Cardiolipin (CL) is an important component of the inner mitochondrial membrane where it constitutes about 20% of the total lipid composition. It is essential for the optimal function of numerous enzymes that are involved in mitochondrial energy metabolism. (Wikipedia) Cardiolipin biosynthesis occurs mainly in the mitochondria, but there also exists an alternative synthesis route for CDP-diacylglycerol that takes place in the endoplasmic reticulum. This second route may supplement this pathway. All membrane-localized enzymes are coloured dark green in the image. First, dihydroxyacetone phosphate (or glycerone phosphate) from glycolysis is used by the cytosolic enzyme glycerol-3-phosphate dehydrogenase [NAD(+)] to synthesize sn-glycerol 3-phosphate. Second, the mitochondrial outer membrane enzyme glycerol-3-phosphate acyltransferase esterifies an acyl-group to the sn-1 position of sn-glycerol 3-phosphate to form 1-acyl-sn-glycerol 3-phosphate (lysophosphatidic acid or LPA). Third, the enzyme 1-acyl-sn-glycerol-3-phosphate acyltransferase converts LPA into phosphatidic acid (PA or 1,2-diacyl-sn-glycerol 3-phosphate) by esterifying an acyl-group to the sn-2 position of the glycerol backbone. PA is then transferred to the inner mitochondrial membrane to continue cardiolipin synthesis. Fourth, magnesium-dependent phosphatidate cytidylyltransferase catalyzes the conversion of PA into CDP-diacylglycerol. Fifth, CDP-diacylglycerol--glycerol-3-phosphate 3-phosphatidyltransferase synthesizes phosphatidylglycerophosphate (PGP). Sixth, phosphatidylglycerophosphatase and protein-tyrosine phosphatase dephosphorylates PGP to form phosphatidylglycerol (PG). Last, cardiolipin synthase catalyzes the synthesis of cardiolipin by transferring a phosphatidyl group from a second CDP-diacylglycerol to PG. It requires a divalent metal cation cofactor.

Reactions and transport:
1. NADH + Dihydroxyacetone phosphate + Hydrogen Ion => NAD + Glycerol 3-phosphate; catalyst: Glycerol-3-phosphate dehydrogenase [NAD(+)], cytoplasmic (GPD1)
2. Eicosatetraenoyl-CoA + Glycerol 3-phosphate => Coenzyme A + LPA(20:4(8Z,11Z,14Z,17Z)/0:0); catalyst: Dihydroxyacetone phosphate acyltransferase (GNPAT)
3. LPA(20:4(8Z,11Z,14Z,17Z)/0:0) + Meadoyl-CoA => Coenzyme A + PA(20:4(8Z,11Z,14Z,17Z)/20:3(5Z,8Z,11Z)); catalyst: 1-acyl-sn-glycerol-3-phosphate acyltransferase delta (AGPAT4)
4. Transport: PA(20:4(8Z,11Z,14Z,17Z)/20:3(5Z,8Z,11Z)) [Mitochondrial Outer Membrane] => PA(20:4(8Z,11Z,14Z,17Z)/20:3(5Z,8Z,11Z)) [Mitochondrial Inner Membrane]
5. Cytidine triphosphate + PA(20:4(8Z,11Z,14Z,17Z)/20:3(5Z,8Z,11Z)) => CDP-DG(20:4(8Z,11Z,14Z,17Z)/20:3(5Z,8Z,11Z)) + Pyrophosphate; catalyst: Phosphatidate cytidylyltransferase 2 (CDS2); EC 2.7.7.41
6. CDP-DG(20:4(8Z,11Z,14Z,17Z)/20:3(5Z,8Z,11Z)) + Glycerol 3-phosphate => Cytidine monophosphate + PGP(20:4(8Z,11Z,14Z,17Z)/20:3(5Z,8Z,11Z)); catalyst: CDP-diacylglycerol--glycerol-3-phosphate 3-phosphatidyltransferase, mitochondrial (PGS1); EC 2.7.8.5
7. PGP(20:4(8Z,11Z,14Z,17Z)/20:3(5Z,8Z,11Z)) + Water => PG(20:4(8Z,11Z,14Z,17Z)/20:3(5Z,8Z,11Z)) + Phosphate; catalyst: Protein tyrosine phosphatase, mitochondrial 1 (PTPMT1)
8. CDP-DG(18:2(9Z,12Z)/18:2(9Z,12Z)) + PG(20:4(8Z,11Z,14Z,17Z)/20:3(5Z,8Z,11Z)) => Cytidine monophosphate + CL(20:4(8Z,11Z,14Z,17Z)/20:3(5Z,8Z,11Z)/18:2(9Z,12Z)/18:2(9Z,12Z)); catalyst: CRLS1 protein (CRLS1)

Linked pathways:
Glycolysis via Dihydroxyacetone phosphate

Proteins:
Glycerol-3-phosphate dehydrogenase [NAD(+)], cytoplasmic (GPD1, Q5EA88); Phosphatidate cytidylyltransferase 2 (CDS2, A0JNC1); Dihydroxyacetone phosphate acyltransferase (GNPAT, A4IF87); CDP-diacylglycerol--glycerol-3-phosphate 3-phosphatidyltransferase, mitochondrial (PGS1, Q2KJ28); CRLS1 protein (CRLS1, A5PJS7); Protein tyrosine phosphatase, mitochondrial 1 (PTPMT1, Q2NKZ7); 1-acyl-sn-glycerol-3-phosphate acyltransferase delta (AGPAT4, Q5E9R2)

Metabolites:
CDP-DG(18:2(9Z,12Z)/18:2(9Z,12Z)); CDP-DG(20:4(8Z,11Z,14Z,17Z)/20:3(5Z,8Z,11Z)); CL(20:4(8Z,11Z,14Z,17Z)/20:3(5Z,8Z,11Z)/18:2(9Z,12Z)/18:2(9Z,12Z)); Coenzyme A; Cytidine monophosphate; Cytidine triphosphate; Dihydroxyacetone phosphate; Eicosatetraenoyl-CoA; Glycerol 3-phosphate; Hydrogen Ion; LPA(20:4(8Z,11Z,14Z,17Z)/0:0); Meadoyl-CoA; NAD; NADH; PA(20:4(8Z,11Z,14Z,17Z)/20:3(5Z,8Z,11Z)); PG(20:4(8Z,11Z,14Z,17Z)/20:3(5Z,8Z,11Z)); PGP(20:4(8Z,11Z,14Z,17Z)/20:3(5Z,8Z,11Z)); Phosphate; Pyrophosphate; Water